# Biosynthesis of secondary metabolites - Watersipora subatra (red ripple bryozoan)
KEGG pathway wsb01110
Organism: Watersipora subatra (red ripple bryozoan) (Eukaryotes > Animals > other Protostomes > Bryozoa)
The steps and any description are KEGG's general ones. This genome's genes are matched to them by orthology.
Only part of this genome's gene assignments is listed here.
Class: Pathway map

C10-C20 isoprenoid biosynthesis, non-plant eukaryotes (module M00367, complete in this genome)
Step 1: Dimethylallyl diphosphate + Isopentenyl diphosphate <=> Geranyl diphosphate. Dimethylallyl diphosphate + Isopentenyl diphosphate <=> Diphosphate + Geranyl diphosphate (R01658, EC 2.5.1.1). Catalysed by geranylgeranyl diphosphate synthase, type III: 137389772.
Step 2: Geranyl diphosphate + Isopentenyl diphosphate <=> trans,trans-Farnesyl diphosphate. Geranyl diphosphate + Isopentenyl diphosphate <=> Diphosphate + trans,trans-Farnesyl diphosphate (R02003, EC 2.5.1.10). Catalysed by geranylgeranyl diphosphate synthase, type III: 137389772.
Step 3: trans,trans-Farnesyl diphosphate + Isopentenyl diphosphate <=> Geranylgeranyl diphosphate. trans,trans-Farnesyl diphosphate + Isopentenyl diphosphate <=> Diphosphate + Geranylgeranyl diphosphate (R02061, EC 2.5.1.29). Catalysed by geranylgeranyl diphosphate synthase, type III: 137389772.

Further reactions
OPC8-CoA <=> trans-2-Enoyl-OPC8-CoA. OPC8-CoA + FAD <=> trans-2-Enoyl-OPC8-CoA + FADH2 (R07888, EC 1.3.3.6). Catalysed by acyl-CoA oxidase: 137387080, 137403608.
OPC6-CoA <=> trans-2-Enoyl-OPC6-CoA. OPC6-CoA + FAD <=> trans-2-Enoyl-OPC6-CoA + FADH2 (R07892, EC 1.3.3.6). Catalysed by acyl-CoA oxidase: 137387080, 137403608.
OPC4-CoA <=> trans-2-Enoyl-OPC4-CoA. OPC4-CoA + FAD <=> trans-2-Enoyl-OPC4-CoA + FADH2 (R07896, EC 1.3.3.6). Catalysed by acyl-CoA oxidase: 137387080, 137403608.
Glycine <=> Ammonia. Glycine + Tetrahydrofolate + NAD+ <=> 5,10-Methylenetetrahydrofolate + Ammonia + CO2 + NADH + H+ (R01221, EC 1.4.1.27). Catalysed by glycine cleavage system T protein (aminomethyltransferase): 137395173.
L-Methionine <=> S-Adenosyl-L-methionine. Orthophosphate + Diphosphate + S-Adenosyl-L-methionine <=> ATP + L-Methionine + H2O (R00177, EC 2.5.1.6). Catalysed by S-adenosylmethionine synthetase: 137391184.
L-Citrulline <=> N-(L-Arginino)succinate. ATP + L-Citrulline + L-Aspartate <=> AMP + Diphosphate + N-(L-Arginino)succinate (R01954, EC 6.3.4.5). Catalysed by argininosuccinate synthase: 137386861.
Acetaldehyde <=> Acetate. Acetaldehyde + NAD+ + H2O <=> Acetate + NADH + H+ (R00710, EC 1.2.1.3). Catalysed by aldehyde dehydrogenase family 9 member A1: 137395212.
Pyruvate <=> Phosphoenolpyruvate. ATP + Pyruvate <=> ADP + Phosphoenolpyruvate (R00200, EC 2.7.1.40). Catalysed by pyruvate kinase: 137401047.
L-Serine <=> Pyruvate. L-Serine <=> Pyruvate + Ammonia (R00220, EC 4.3.1.19). Catalysed by threonine dehydratase: 137393101.
L-Serine <=> L-Cysteine. L-Serine + Hydrogen sulfide <=> L-Cysteine + H2O (R00891, EC 4.2.1.22). Catalysed by cystathionine beta-synthase: 137395087.
L-Serine <=> L-Cystathionine. L-Serine + L-Homocysteine <=> L-Cystathionine + H2O (R01290, EC 4.2.1.22). Catalysed by cystathionine beta-synthase: 137395087.
L-Homocysteine <=> L-Methionine. Betaine + L-Homocysteine <=> N,N-Dimethylglycine + L-Methionine (R02821, EC 2.1.1.5). Catalysed by betaine-homocysteine S-methyltransferase: 137395009.
Links D-Glyceraldehyde and D-Glycerate. D-Glyceraldehyde + NAD+ + H2O <=> D-Glycerate + NADH + H+ (R01752, EC 1.2.1.3). Catalysed by aldehyde dehydrogenase family 9 member A1: 137395212.
D-Ribose 5-phosphate <=> 5-Phospho-alpha-D-ribose 1-diphosphate. ATP + D-Ribose 5-phosphate <=> AMP + 5-Phospho-alpha-D-ribose 1-diphosphate (R01049, EC 2.7.6.1). Catalysed by ribose-phosphate pyrophosphokinase: 137405583.
Propanoyl-CoA <=> (S)-Methylmalonyl-CoA. ATP + Propanoyl-CoA + HCO3- <=> ADP + Orthophosphate + (S)-Methylmalonyl-CoA (R01859, EC 6.4.1.3). Catalysed by propionyl-CoA carboxylase beta subunit: 137406621.
(S)-Malate <=> Fumarate. (S)-Malate <=> Fumarate + H2O (R01082, EC 4.2.1.2). Catalysed by fumarate hydratase, class II: 137406472.
D-Glucose 1-phosphate <=> alpha-D-Glucose 6-phosphate (R00959, EC 5.4.2.2). Catalysed by phosphoglucomutase: 137393730.
6-Phospho-D-gluconate <=> D-Ribulose 5-phosphate. 6-Phospho-D-gluconate + NADP+ <=> D-Ribulose 5-phosphate + CO2 + NADPH + H+ (R01528, EC 1.1.1.44). Catalysed by 6-phosphogluconate dehydrogenase: 137404619.
6-Phospho-D-gluconate <=> D-Ribulose 5-phosphate. 6-Phospho-D-gluconate + NAD+ <=> D-Ribulose 5-phosphate + CO2 + NADH + H+ (R10221, EC 1.1.1.343). Catalysed by 6-phosphogluconate dehydrogenase: 137404619.
D-Glucose 1-phosphate <=> D-Glucose 6-phosphate (R08639, EC 5.4.2.2). Catalysed by phosphoglucomutase: 137393730.
Succinate <=> Succinyl-CoA. GTP + Succinate + CoA <=> GDP + Orthophosphate + Succinyl-CoA (R00432, EC 6.2.1.4). Catalysed by succinyl-CoA synthetase alpha subunit: 137394999.
Succinate <=> Succinyl-CoA. ITP + Succinate + CoA <=> IDP + Orthophosphate + Succinyl-CoA (R00727, EC 6.2.1.4). Catalysed by succinyl-CoA synthetase alpha subunit: 137394999.
L-Threonine <=> 2-Oxobutanoate. L-Threonine <=> 2-Oxobutanoate + Ammonia (R00996, EC 4.3.1.19). Catalysed by threonine dehydratase: 137393101.
Butanoyl-CoA <=> Crotonoyl-CoA. Butanoyl-CoA + FAD <=> FADH2 + Crotonoyl-CoA (R01175, EC 1.3.3.6). Catalysed by acyl-CoA oxidase: 137387080, 137403608.
5'-Phosphoribosyl-N-formylglycinamide <=> 2-(Formamido)-N1-(5'-phosphoribosyl)acetamidine. ATP + 5'-Phosphoribosyl-N-formylglycinamide + L-Glutamine + H2O <=> ADP + Orthophosphate + 2-(Formamido)-N1-(5'-phosphoribosyl)acetamidine + L-Glutamate (R04463, EC 6.3.5.3). Catalysed by phosphoribosylformylglycinamidine synthase: 137405635.

Modules complete in this genome
C10-C20 isoprenoid biosynthesis, non-plant eukaryotes (M00367)
